bin_026 (David-Lee86/min-com-choc): D-galactosamine and N-acetyl-D-galactosamine degradation
Organism: an organism or community that the file does not name
4 reactions and 7 genes.

- H2O + N-acetyl-D-galactosamine 6-phosphate -> D-galactosamine 6-phosphate + acetate in the cytosol. N-Acetyl-D-galactosamine 6-phosphate amidohydrolase, encoded by (bin_026_contig235_1830_2603_-) or (bin_026_contig235_1550_1927_-).
- D-galactosamine 6-phosphate + H2O -> D-tagatofuranose 6-phosphate + ammonium in the cytosol. rxn11877, no gene assigned.
- D-tagatofuranose 6-phosphate + ATP -> H+ + D-tagatofuranose 1,6-bisphosphate + ADP in the cytosol. tagatose-6-phosphate kinase, encoded by (bin_026_contig467_1924_2397_-) or (bin_026_contig467_2375_2911_-).
- D-tagatofuranose 1,6-bisphosphate -> glycerone phosphate + D-glyceraldehyde 3-phosphate in the cytosol. D-Tagatose 1,6-bisphosphate triosephosphate lyase, encoded by (bin_026_contig136_5086_5403_+) or (bin_026_contig136_5449_5661_+) or (bin_026_contig136_5534_5941_+).

Genes: bin_026_contig136_5086_5403_+, bin_026_contig136_5449_5661_+, bin_026_contig136_5534_5941_+, bin_026_contig467_1924_2397_-, bin_026_contig467_2375_2911_-, bin_026_contig235_1830_2603_-, bin_026_contig235_1550_1927_-